Transport, Outer Membrane Porin in an organism or community that the file does not name
Subsystem of SRR9222366.asm1 (Gibbons-Lab/2021_microbiome_course_data), a genome-scale metabolic model of an organism or community that the file does not name. It holds 99 reactions and 8 genes.
The model file names no subsystems; reactions are grouped by the subsystem or pathway that their identifiers have in BiGG, VMH, KEGG or MetaCyc, so a group may be only a fragment of its pathway.

- 2',3'-Cyclic AMP [extracellular space] <-> 2',3'-Cyclic AMP [periplasm]. 23cAMP transport via diffusion (extracellular to periplasm), no gene assigned. MetaNetX MNXR94718.
- 2',3'-Cyclic CMP [extracellular space] <-> 2',3'-Cyclic CMP [periplasm]. 23cCMP transport via diffusion (extracellular to periplasm), no gene assigned. MetaNetX MNXR94720.
- 2',3'-Cyclic GMP [extracellular space] <-> 2',3'-Cyclic GMP [periplasm]. 23cGMP transport via diffusion (extracellular to periplasm), no gene assigned. MetaNetX MNXR94721.
- 2',3'-Cyclic UMP [extracellular space] <-> 2',3'-Cyclic UMP [periplasm]. 23cUMP transport via diffusion (extracellular to periplasm), no gene assigned. MetaNetX MNXR94726.
- D-Glycerate 2-phosphate [extracellular space] <-> D-Glycerate 2-phosphate [periplasm]. D Glycerate 2 phosphate transport via diffusion extracellular to periplasm, no gene assigned. MetaNetX MNXR94826.
- 3-Phospho-D-glycerate [extracellular space] <-> 3-Phospho-D-glycerate [periplasm]. 3 Phospho D glycerate transport via diffusion extracellular to periplasm, no gene assigned. MetaNetX MNXR94974.
- 5-Dehydro-D-gluconate [extracellular space] <-> 5-Dehydro-D-gluconate [periplasm]. 5-Dehydro-D-gluconate transport via diffusion (extracellular to periplasm), no gene assigned. MetaNetX MNXR95067.
- N-Acetyl-D-glucosamine [extracellular space] <-> N-Acetyl-D-glucosamine [periplasm]. N-Acetyl-D-glucosamine transport via diffusion (extracellular to periplasm), no gene assigned. MetaNetX MNXR95252.
- Acetate [extracellular space] <-> Acetate [periplasm]. Acetate transport via diffusion (extracellular to periplasm), no gene assigned. Rhea 27814, 27815; MetaNetX MNXR95431.
- Adenine [extracellular space] <-> Adenine [periplasm]. Adenine transport via diffusion (extracellular to periplasm), no gene assigned. MetaNetX MNXR95445.
- 2-Aminoethylphosphonate [extracellular space] <-> 2-Aminoethylphosphonate [periplasm]. AEP transport via diffusion extracellular to periplasm, no gene assigned. MetaNetX MNXR95499.
- D-Alanyl-D-alanine [extracellular space] <-> D-Alanyl-D-alanine [periplasm]. D-alanyl-D-alanine (DalaDala) transport via diffusion (extracellular to periplasm), no gene assigned. MetaNetX MNXR95679.
- L-Alanine [extracellular space] <-> L-Alanine [periplasm]. L-alanine transport via diffusion (extracellular to periplasm), no gene assigned. MetaNetX MNXR95706.
- D-Allose [extracellular space] <-> D-Allose [periplasm]. Allose transport via diffusion (extracellular to periplasm), no gene assigned. MetaNetX MNXR95776.
- N-Acetyl-D-glucosamine(anhydrous)N-Acetylmuramic acid [extracellular space] <-> N-Acetyl-D-glucosamine(anhydrous)N-Acetylmuramic acid [periplasm]. GlcNAc-anhMurNAc transport via diffusion (extracellular to periplasm), no gene assigned. MetaNetX MNXR95839.
- L-Arabinose [extracellular space] <-> L-Arabinose [periplasm]. L-arabinose transport via diffusion (extracellular to periplasm), no gene assigned. MetaNetX MNXR95913.
- L-Arginine [extracellular space] <-> L-Arginine [periplasm]. L-arginine transport via diffusion (extracellular to periplasm), no gene assigned. Rhea 32143, 32144; MetaNetX MNXR95951.
- L-Asparagine [extracellular space] <-> L-Asparagine [periplasm]. L-asparagine transport via diffusion (extracellular to periplasm), no gene assigned. MetaNetX MNXR96069.
- Arsenite [extracellular space] <-> Arsenite [periplasm]. Arsenite transport via diffusion (extracellular to periplasm), no gene assigned. MetaNetX MNXR96073.
- Butyrate (n-C4:0) [extracellular space] <-> Butyrate (n-C4:0) [periplasm]. Butyrate transport via diffusion (extracellular to periplasm), no gene assigned. MetaNetX MNXR96352.
- Calcium [extracellular space] <-> Calcium [periplasm]. Calcium (Ca+2) transport via diffusion (extracellular to periplasm) (EC 3.6.3.8), encoded by k79_6435_2. Rhea 29671, 29672; MetaNetX MNXR96436.
- Cadmium [extracellular space] <-> Cadmium [periplasm]. Cadmium (Cd+2) transport via diffusion (extracellular to periplasm), no gene assigned. Rhea 28707, 28708; MetaNetX MNXR96499.
- Choline [extracellular space] <-> Choline [periplasm]. Choline transport via diffusion (extracellular to periplasm), no gene assigned. Rhea 32751, 32752; MetaNetX MNXR96693.
- Citrate [extracellular space] <-> Citrate [periplasm]. Citrate transport via diffusion (extracellular to periplasm), no gene assigned. Rhea 33183, 33184; MetaNetX MNXR96756.
- Cellobiose [extracellular space] <-> Cellobiose [periplasm]. Cellobiose transport transport via diffusion extracellular to periplasm, no gene assigned. MetaNetX MNXR96760.
- Chloramphenicol [extracellular space] <-> Chloramphenicol [periplasm]. Chloramphenicol transport via diffusion (extracellular to periplasm), no gene assigned. Rhea 35287, 35288; MetaNetX MNXR96808.
- CO2 [extracellular space] <-> CO2 [periplasm]. CO2 transport via diffusion (extracellular to periplasm), spontaneous (no gene). MetaNetX MNXR96810.
- L-Carnitine [extracellular space] <-> L-Carnitine [periplasm]. L-carnitine transport via diffusion (extracellular to periplasm), no gene assigned. Rhea 34959, 34960; MetaNetX MNXR96906.
- Hydrogen cyanide [extracellular space] <-> Hydrogen cyanide [periplasm]. Cyanide transport via diffusion (extracellular to periplasm), no gene assigned. MetaNetX MNXR96957.
- Cytidine [extracellular space] <-> Cytidine [periplasm]. Cytidine transport via diffusion (extracellular to periplasm), no gene assigned. MetaNetX MNXR97043.
- Decanoate (n-C10:0) [extracellular space] <-> Decanoate (n-C10:0) [periplasm]. Decanoate transport via diffusion (extracellular to periplasm), no gene assigned. MetaNetX MNXR97181.
- Dimethyl sulfoxide [extracellular space] <-> Dimethyl sulfoxide [periplasm]. Dimethyl sulfoxide transport via diffusion (extracellular to periplasm), no gene assigned. Rhea 29699, 29700; MetaNetX MNXR97533.
- Dimethyl sulfide [extracellular space] <-> Dimethyl sulfide [periplasm]. Dimethyl sulfide transport via diffusion (extracellular to periplasm), no gene assigned. MetaNetX MNXR97534.
- Doxorubicin [extracellular space] <-> Doxorubicin [periplasm]. Doxorubicin transport via diffusion (extracellular to periplasm), no gene assigned. Rhea 35079, 35080; MetaNetX MNXR97760.
- Fe2+ [extracellular space] <-> Fe2+ [periplasm]. Iron (II) transport via diffusion (extracellular to periplasm), encoded by k79_535_1. Rhea 28486, 28487; MetaNetX MNXR99505.
- D-Fructuronate [extracellular space] <-> D-Fructuronate [periplasm]. D-fructuronate transport via diffusion (extracellular), no gene assigned. MetaNetX MNXR99659.
- D-Fructose [extracellular space] <-> D-Fructose [periplasm]. D-fructose transport via diffusion (extracellular to periplasm), no gene assigned. MetaNetX MNXR99663.
- L-Fucose [extracellular space] <-> L-Fucose [periplasm]. L-fucose transport via diffusion (extracellular to periplasm), no gene assigned. MetaNetX MNXR99704.
- Fusidic acid [extracellular space] <-> Fusidic acid [periplasm]. Fusidic acid transport via diffusion (extracellular to periplasm), no gene assigned. Rhea 35103, 35104; MetaNetX MNXR99717.
- D-Glucose 1-phosphate [extracellular space] <-> D-Glucose 1-phosphate [periplasm]. D-glucose 1-phosphate transport via diffusion, no gene assigned. MetaNetX MNXR99849.
- Glycerophosphoglycerol [extracellular space] <-> Glycerophosphoglycerol [periplasm]. Glycerophoglycerol transport via diffusion (extracellular to periplasm), no gene assigned. MetaNetX MNXR99886.
- D Galactosamine C6H13NO5 [extracellular space] <-> D Galactosamine C6H13NO5 [periplasm]. D Galactosamine transport transport via diffusion extracellular to periplasm, no gene assigned. MetaNetX MNXR99933.
- D-Galactose [extracellular space] <-> D-Galactose [periplasm]. D-galactose transport via diffusion (extracellular to periplasm), no gene assigned. Rhea 34915, 34916; MetaNetX MNXR100025.
- Gamma-butyrobetaine [extracellular space] <-> Gamma-butyrobetaine [periplasm]. Gamma-butyrobetaine transport via diffusion (extracellular to periplasm), no gene assigned. Rhea 32835, 32836; MetaNetX MNXR100053.
- D-Glucarate [extracellular space] <-> D-Glucarate [periplasm]. D-glucarate transport via diffusion (extracellular to periplasm), no gene assigned. Rhea 28474, 28475; MetaNetX MNXR100222.
- D-Glucuronate [extracellular space] <-> D-Glucuronate [periplasm]. D-glucuronat transport via diffusion (extracellular to periplasm), no gene assigned. MetaNetX MNXR100235.
- L-Glutamine [extracellular space] <-> L-Glutamine [periplasm]. L-glutamine transport via diffusion (extracellular to periplasm), no gene assigned. MetaNetX MNXR100259.
- L-Glutamate [extracellular space] <-> L-Glutamate [periplasm]. L-glutamate transport via diffusion (extracellular to periplasm), no gene assigned. MetaNetX MNXR100301.
- Glycine betaine [extracellular space] <-> Glycine betaine [periplasm]. Glycine betaine transport via diffusion (extracellular to periplasm), no gene assigned. Rhea 28943, 28944; MetaNetX MNXR100317.
- Glycerol 2-phosphate [extracellular space] <-> Glycerol 2-phosphate [periplasm]. Glycerol-2-phosphate transport via diffusion (extracellular to periplasm), no gene assigned. MetaNetX MNXR100319.
- Guanosine [extracellular space] <-> Guanosine [periplasm]. Guanosine transport via diffusion (extracellular to periplasm), no gene assigned. MetaNetX MNXR100433.
- Hydrogen peroxide [extracellular space] <-> Hydrogen peroxide [periplasm]. Hydrogen peroxide transport via diffusion (external), spontaneous (no gene). MetaNetX MNXR98640.
- H2O [extracellular space] <-> H2O [periplasm]. H2O transport via diffusion (extracellular to periplasm), encoded by k79_8650_2 (can also be spontaneous). Rhea 29667, 29668; MetaNetX MNXR98641.
- Hydrogen sulfide [extracellular space] <-> Hydrogen sulfide [periplasm]. H2s transport via diffusion (extracellular to periplasm), no gene assigned. MetaNetX MNXR100494.
- Hydrogen [extracellular space] <-> Hydrogen [periplasm]. Hydrogen transport via diffusion (extracellular to periplasm), encoded by k79_2169_1 and k79_3061_2 and k79_4471_3 and k79_4471_4. MetaNetX MNXR100495.
- Mercury charged 2 [extracellular space] <-> Mercury charged 2 [periplasm]. Mercury (Hg+2) transport via diffusion (extracellular to periplasm), no gene assigned. Rhea 32815, 32816; MetaNetX MNXR100625.
- L-Histidine [extracellular space] <-> L-Histidine [periplasm]. L-histidine transport via diffusion (extracellular to periplasm), no gene assigned. MetaNetX MNXR100649.
- Hexanoate (n-C6:0) [extracellular space] <-> Hexanoate (n-C6:0) [periplasm]. Hexanoate transport via diffusion (extracellular to periplasm), no gene assigned. MetaNetX MNXR100750.
- L-Idonate [extracellular space] <-> L-Idonate [periplasm]. L-idonate transport via diffusion (extracellular to periplasm), no gene assigned. MetaNetX MNXR100804.
- Indole [extracellular space] <-> Indole [periplasm]. Indole transport via diffusion (extracellular to periplasm), no gene assigned. MetaNetX MNXR100836.
- Myo-Inositol [extracellular space] <-> Myo-Inositol [periplasm]. Inositol transport via diffusion (extracellular to periplasm), no gene assigned. Rhea 32867, 32868; MetaNetX MNXR100848.
- L-alanine-L-glutamate [extracellular space] <-> L-alanine-L-glutamate [periplasm]. L-alanyl-L-glutamate transport via diffusion (extracellular to periplasm), no gene assigned. Rhea 35135, 35136; MetaNetX MNXR101005.
- Lactose [extracellular space] <-> Lactose [periplasm]. Lactose transport via diffusion (extracellular to periplasm), no gene assigned. MetaNetX MNXR101027.
- L-Lyxose [extracellular space] <-> L-Lyxose [periplasm]. L-Lyxose transport via diffusion (extracellular to periplasm), no gene assigned. MetaNetX MNXR101272.
- D-Malate [extracellular space] <-> D-Malate [periplasm]. D-Malate transport via diffusion (extracellular to periplasm), no gene assigned. MetaNetX MNXR101341.
- D-Mannose [extracellular space] <-> D-Mannose [periplasm]. D-mannose transport via diffusion (extracellular to periplasm), no gene assigned. MetaNetX MNXR101402.
- Methanol [extracellular space] <-> Methanol [periplasm]. Methanol transport via diffusion (extracellular to periplasm), spontaneous (no gene). Rhea 34871, 34872; MetaNetX MNXR101464.
- Magnesium [extracellular space] <-> Magnesium [periplasm]. Magnesium (Mg+2) transport via diffusion (extracellular to periplasm), no gene assigned. Rhea 29827, 29828; MetaNetX MNXR101507.
- Ammonium [extracellular space] <-> Ammonium [periplasm]. Ammonia transport via diffusion (extracellular to periplasm), spontaneous (no gene). Rhea 28747, 28748; MetaNetX MNXR101950.
- Nitrite [extracellular space] <-> Nitrite [periplasm]. Nitrite transport via diffusion (extracellular to periplasm), no gene assigned. Rhea 28983, 28984; MetaNetX MNXR101912.
- Nitrate [extracellular space] <-> Nitrate [periplasm]. Nitrate transport via diffusion (extracellular to periplasm), no gene assigned. Rhea 34923, 34924; MetaNetX MNXR101992.
- O2 [extracellular space] <-> O2 [periplasm]. Oxygen transport via diffusion (extracellular to periplasm), spontaneous (no gene). MetaNetX MNXR102090.
- Octanoate (n-C8:0) [extracellular space] <-> Octanoate (n-C8:0) [periplasm]. Octanoate transport via diffusion (extracellular to periplasm), no gene assigned. Rhea 29759, 29760; MetaNetX MNXR99126.
- Phenylacetaldehyde [extracellular space] <-> Phenylacetaldehyde [periplasm]. Phenethylacetaldehyde transport via diffusion (extracellular to periplasm), no gene assigned. MetaNetX MNXR102312.
- Phenethylamine [extracellular space] <-> Phenethylamine [periplasm]. Phenethylamine transport via diffusion (extracellular to periplasm), no gene assigned. Rhea 29743, 29744; MetaNetX MNXR102462.
- Phosphoenolpyruvate [extracellular space] <-> Phosphoenolpyruvate [periplasm]. Phosphoenolpyruvate transport via diffusion extracellular to periplasm, no gene assigned. MetaNetX MNXR102494.
- (R)-Pantothenate [extracellular space] <-> (R)-Pantothenate [periplasm]. Pantothenate transport via diffusion (extracellular to periplasm), no gene assigned. Rhea 34975, 34976; MetaNetX MNXR103051.
- Propionate (n-C3:0) [extracellular space] <-> Propionate (n-C3:0) [periplasm]. Propionate transport via diffusion, no gene assigned. MetaNetX MNXR103094.
- L-Prolinylglycine [extracellular space] <-> L-Prolinylglycine [periplasm]. L-Prolinylglycine transport via diffusion (extracellular to periplasm), no gene assigned. MetaNetX MNXR103191.
- L-Proline [extracellular space] <-> L-Proline [periplasm]. L-proline transport via diffusion (extracellular to periplasm), no gene assigned. MetaNetX MNXR103213.
- O-Phospho-L-serine [extracellular space] <-> O-Phospho-L-serine [periplasm]. Phospho-L-serine transport via diffusion (extracellular to periplasm), no gene assigned. MetaNetX MNXR103246.
- Putrescine [extracellular space] <-> Putrescine [periplasm]. Putrescine transport via diffusion (extracellular to periplasm), no gene assigned. MetaNetX MNXR103339.
- Alpha-D-Ribose 5-phosphate [extracellular space] <-> Alpha-D-Ribose 5-phosphate [periplasm]. Ribose 5-phosphate transport via diffusion (extracellular to periplasm), no gene assigned. MetaNetX MNXR103411.
- Selenate [extracellular space] <-> Selenate [periplasm]. Selenate transport via diffusion (extracellular to periplasm), no gene assigned. Rhea 34887, 34888; MetaNetX MNXR104327.
- Selenite [extracellular space] <-> Selenite [periplasm]. Selenite transport via diffusion (extracellular to periplasm), no gene assigned. Rhea 34891, 34892; MetaNetX MNXR104325.
- Sulfate [extracellular space] <-> Sulfate [periplasm]. Sulfate transport via diffusion (extracellular to periplasm), encoded by k79_7464_1. Rhea 34983, 34984; MetaNetX MNXR104469.
- Sucrose [extracellular space] <-> Sucrose [periplasm]. Sucrose transport transport via diffusion (extracellular to periplasm), no gene assigned. MetaNetX MNXR104641.
- D-Tagatose [extracellular space] <-> D-Tagatose [periplasm]. D Tagatose transport via diffusion extracellular to periplasm, no gene assigned. MetaNetX MNXR104707.
- Thiocyanate [extracellular space] <-> Thiocyanate [periplasm]. Thiocyanate transport via diffusion (extracellular to periplasm), no gene assigned. MetaNetX MNXR104749.
- Tetrathionate [extracellular space] <-> Tetrathionate [periplasm]. Tetrathionate transport via diffusion extracellular to periplasm, no gene assigned. MetaNetX MNXR104796.
- L-Threonine O-3-phosphate [extracellular space] <-> L-Threonine O-3-phosphate [periplasm]. Phospho-L-threonine transport via diffusion (extracellular to periplasm), no gene assigned. MetaNetX MNXR104845.
- Trimethylamine N-oxide [extracellular space] <-> Trimethylamine N-oxide [periplasm]. Trimethylamine N-oxide transport via diffusion (extracellular to periplasm), no gene assigned. MetaNetX MNXR104882.
- Trimethylamine [extracellular space] <-> Trimethylamine [periplasm]. Trimethylamine transport via diffusion (extracellular to periplasm), no gene assigned. MetaNetX MNXR104884.
- Trehalose [extracellular space] <-> Trehalose [periplasm]. Trehalose transport via diffusion (extracellular to periplasm), no gene assigned. Rhea 17629, 17630; MetaNetX MNXR104933.
- Tetracycline [extracellular space] <-> Tetracycline [periplasm]. Tetracycline transport via diffusion (extracellular to periplasm), no gene assigned. Rhea 35239, 35240; MetaNetX MNXR104976.
- UMP [extracellular space] <-> UMP [periplasm]. UMP transport via diffusion (extracellular to periplasm), no gene assigned. Rhea 27926, 27927; MetaNetX MNXR105127.
- Uracil [extracellular space] <-> Uracil [periplasm]. Uracil transport via diffusion (extracellular to periplasm), no gene assigned. Rhea 27318, 27319; MetaNetX MNXR105147.
- Xanthine [extracellular space] <-> Xanthine [periplasm]. Xanthine transport via diffusion (extracellular to periplasm), no gene assigned. MetaNetX MNXR105226.
- D-Xylose [extracellular space] <-> D-Xylose [periplasm]. D-xylose transport via diffusion (extracellular to periplasm), no gene assigned. MetaNetX MNXR105270.

Genes: k79_6435_2, k79_535_1, k79_8650_2, k79_2169_1, k79_3061_2, k79_4471_3, k79_4471_4, k79_7464_1